Cardiolipin Biosynthesis CL(12:0/12:0/i-16:0/25:0) (SMP0263757)

Organism: Mus musculus
Category: Metabolite Pathway / Metabolic

Summary
Cardiolipin (CL) is an important component of the inner mitochondrial membrane where it constitutes about 20% of the total lipid composition. It is essential for the optimal function of numerous enzymes that are involved in mitochondrial energy metabolism (Wikipedia). Cardiolipin biosynthesis occurs mainly in the mitochondria, but there also exists an alternative synthesis route for CDP-diacylglycerol that takes place in the endoplasmic reticulum. This second route may supplement this pathway. All membrane-localized enzymes are coloured dark green in the image. First, dihydroxyacetone phosphate (or glycerone phosphate) from glycolysis is used by the cytosolic enzyme glycerol-3-phosphate dehydrogenase [NAD(+)] to synthesize sn-glycerol 3-phosphate. Second, the mitochondrial outer membrane enzyme glycerol-3-phosphate acyltransferase esterifies an acyl-group to the sn-1 position of sn-glycerol 3-phosphate to form 1-acyl-sn-glycerol 3-phosphate (lysophosphatidic acid or LPA). Third, the enzyme 1-acyl-sn-glycerol-3-phosphate acyltransferase converts LPA into phosphatidic acid (PA or 1,2-diacyl-sn-glycerol 3-phosphate) by esterifying an acyl-group to the sn-2 position of the glycerol backbone. PA is then transferred to the inner mitochondrial membrane to continue cardiolipin synthesis. Fourth, magnesium-dependent phosphatidate cytidylyltransferase catalyzes the conversion of PA into CDP-diacylglycerol. Fifth, CDP-diacylglycerol--glycerol-3-phosphate 3-phosphatidyltransferase synthesizes phosphatidylglycerophosphate (PGP). Sixth, phosphatidylglycerophosphatase and protein-tyrosine phosphatase dephosphorylates PGP to form phosphatidylglycerol (PG). Last, cardiolipin synthase catalyzes the synthesis of cardiolipin by transferring a phosphatidyl group from a second CDP-diacylglycerol to PG. It requires a divalent metal cation cofactor.

References
PMID 3027100, PMID 3755721, PMID 3015943, PMID 1721057, PMID 16682971, PMID 16141072